One subsystem of reduced_model_S42 (LewisLabUCSD/iCHO3K), a genome-scale metabolic model of an organism or community that the file does not name: 115 reactions and 532 genes.

reaction | equation | compartment | EC | gene rule | PMID
thiosulfate cyanide transsulfurase | proton + thiosulfate + hydrogen cyanide ⇌ sulfurous acid + thiocyanate | mitochondrion | - | Tst | -
Cyanide sulfurtransferase, mitochondrial | thiosulfate + hydrogen cyanide ⇌ proton + sulfite + thiocyanate | mitochondrion | 2.8.1.1 | Tst | -
oxalosuccinate carboxy-lyase | proton + oxalatosuccinate(3-) ⇌ 2-oxoglutarate + co2 | cytosol | 1.1.1.42 | Idh1 or LOC100761102 | -
Pyruvate dehydrogenase (lipoamide) | pyruvate + proton + lipoamide c8h15nos2 → co2 + s-acetyldihydrolipoamide | mitochondrion | 1.2.4.1 | Pdhx and (Pdha1 or LOC100772790) and Pdhb | -
Pyruvate dehydrogenase (dihydrolipoamide acetyltransferase) | coenzyme a + s-acetyldihydrolipoamide → acetyl-coa + dihydrolipoamide c8h17nos2 | mitochondrion | 2.3.1.12, 2.3.1.168 | Dlat | -
Oxoglutarate dehydrogenase (dihydrolipoamide S-succinyltransferase) | succinyl-coa + dihydrolipoamide c8h17nos2 ⇌ coenzyme a + s-succinyldihydrolipoamide | mitochondrion | 2.3.1.61 | Dlst | -
2-oxoglutarate dehydrogenase E1 component | lipoamide c8h15nos2 + 3-carboxy-1-hydroxypropyl-thpp ⇌ thiamine diphosphate + s-succinyldihydrolipoamide | mitochondrion | 1.2.4.2 | Ogdh or Ogdhl or Dhtkd1 | -
2-oxoglutarate dehydrogenase E1 component | proton + 2-oxoglutarate + thiamine diphosphate → co2 + 3-carboxy-1-hydroxypropyl-thpp | mitochondrion | 1.2.4.2 | Ogdh or Ogdhl or Dhtkd1 | -
isocitrate dehydrogenase (NAD) | nicotinamide adenine dinucleotide + isocitrate ⇌ proton + nicotinamide adenine dinucleotide - reduced + oxalatosuccinate(3-) | mitochondrion | - | Idh3a and Idh3b and Idh3g | -
oxalosuccinate carboxy-lyase (mitochondrial) | proton + oxalatosuccinate(3-) ⇌ 2-oxoglutarate + co2 | mitochondrion | 1.1.1.42 | Idh2 or LOC100764431 | -
2-oxoglutarate:[dihydrolipoyllysine-residue succinyltransferase]-lipoyllysine 2-oxidoreductase (decarboxylating, acceptor-succinylating) EC:1.2.4.2 | proton + 2-oxoglutarate + lipoamide c8h15nos2 → co2 + s-succinyldihydrolipoamide | mitochondrion | 1.2.4.2 | Ogdh | -
Isocitrate:NADP+ oxidoreductase (decarboxylating) Citrate cycle (TCA cycle) EC:1.1.1.42 | nicotinamide adenine dinucleotide phosphate + isocitrate ⇌ proton + nicotinamide adenine dinucleotide phosphate - reduced + oxalatosuccinate(3-) | mitochondrion | 1.1.1.42 | Idh1 or Idh2 | -
Citrate oxaloacetate-lyase ((pro-3S)-CH2COO- -->acetate) Citrate cycle (TCA cycle) EC:4.1.3.6 | citrate → oxaloacetate + acetate | mitochondrion | 4.1.3.6 | Clybl | -
Glyceraldehyde oxidoreductase (NADP), mitochondrial | nicotinamide adenine dinucleotide phosphate + glycerol → proton + nicotinamide adenine dinucleotide phosphate - reduced + d-glyceraldehyde | mitochondrion | 1.1.1.2, 1.1.1.21, 1.1.1.372 | Akr1a1 or Akr1b1 | -
Alcohol dehydrogenase (glycerol), mitochondria | h2o + nicotinamide adenine dinucleotide + d-glyceraldehyde → 2 proton + nicotinamide adenine dinucleotide - reduced + d-glycerate | mitochondrion | 1.2.1.3 | LOC100757658 or Aldh2 or Aldh1b1 or Aldh9a1 or Aldh7a1 | -
ATP:(R)-glycerate 3-phosphotransferase Glycine, serine and threonine metabolism EC:2.7.1.31 | atp c10h12n5o13p3 + d-glycerate → proton + adp c10h12n5o10p2 + 3-phospho-d-glycerate | mitochondrion | 2.7.1.31 | Glyctk | -
Aconitate decarboxylase | co2 + itaconate c5h4o4 ⇌ proton + cis-aconitate | mitochondrion | - | Acod1 | -
2-Amino-4-hydroxy-6-(erythro-1,2,3-trihydroxypropyl) dihydropteridine triphosphate 7,8-8,9-dihydrolase | 4 proton + h2o + 2-amino-4-hydroxy-6-(erythro-1,2,3-trihydroxypropyl)dihydropteridine triphosphate ⇌ 2,5-diamino-6-(5-triphosphoryl-3,4-trihydroxy-2-oxopentyl)- amino-4-oxopyrimidine | cytosol | - | - | -
GTP 7,8-8,9-dihydrolase | 4 proton + 2,5-diaminopyrimidine nucleoside triphosphate ⇌ 2,5-diamino-6-(5-triphosphoryl-3,4-trihydroxy-2-oxopentyl)- amino-4-oxopyrimidine | cytosol | - | Ca5a or Ca5b or LOC100752607 or Ca6 or Ca9 or Ca4 or Ca14 or LOC100761433 or Ca8 or Ca7 or Ca13 or Ca1 or Ca12 or Ca3 or Ca2 | -
alcohol dehydrogenase (methanol) | nicotinamide adenine dinucleotide + methanol ⇌ proton + nicotinamide adenine dinucleotide - reduced + formaldehyde | cytosol | 1.1.1.244 | LOC100767633 or LOC100756617 or LOC100760081 or LOC100767061 or Adh7 or Adh5 or Adhfe1 or LOC100773005 | -
S-(hydroxymethyl)glutathione synthase | reduced glutathione + formaldehyde ⇌ s-(hydroxymethyl)glutathione(1-) | cytosol | - | - | -
S-(hydroxymethyl)glutathione dehydrogenase | nicotinamide adenine dinucleotide + s-(hydroxymethyl)glutathione(1-) ⇌ proton + nicotinamide adenine dinucleotide - reduced + s-formylglutathione | cytosol | - | Adh5 | -
ATPase | h2o + atp c10h12n5o13p3 → proton + adp c10h12n5o10p2 + phosphate | peroxisome | - | Atad1 | -
catalase A, peroxisomal | 2 hydrogen peroxide → 2 h2o + o2 | peroxisome | 1.11.1.21, 1.11.1.6 | Cat | -
Deoxyhypusine Synthase | spermidine + l-lysinium(1+) ⇌ 2 proton + 1 3 diaminopropane c3h12n2 + deoxyhypusine | cytosol | - | Dhps | -
DNA (cytosine-5-)-methyltransferase | s-adenosyl-l-methionine + dna cytosine ⇌ s-adenosyl-l-homocysteine + dna 5-methylcytosine + proton | nucleus | 2.1.1.37 | LOC100760192 or LOC100751727 | -
flavin reductase (NADPH) | proton + nicotinamide adenine dinucleotide phosphate - reduced + flavin adenine dinucleotide oxidized → nicotinamide adenine dinucleotide phosphate + flavin adenine dinucleotide reduced | cytosol | 1.5.1.30, 1.5.1.45 | Blvrb or Blvra | -
NADH:ferricytochrome-b5 oxidoreductase | nicotinamide adenine dinucleotide - reduced + 2 ferricytochrome b5 → proton + nicotinamide adenine dinucleotide + 2 ferrocytochrome b5 | endoplasmic reticulum | - | LOC100773531 or LOC100752211 or LOC100765093 | -
NADPH:ferricytochrome-b5 oxidoreductase | nicotinamide adenine dinucleotide phosphate - reduced + 2 ferricytochrome b5 → proton + nicotinamide adenine dinucleotide phosphate + 2 ferrocytochrome b5 | endoplasmic reticulum | - | LOC100760537 | -
Transferred to 1.3.1.30 And 1.3.1.22 | nicotinamide adenine dinucleotide phosphate + 5alpha-pregnane-3,20-dione ⇌ proton + nicotinamide adenine dinucleotide phosphate - reduced + prgstrn c | cytosol | - | Srd5a1 or Srd5a2 or Srd5a3 | -
Ferredoxin:NADP+ Oxidoreductase | proton + nicotinamide adenine dinucleotide phosphate + 2 reduced ⇌ nicotinamide adenine dinucleotide phosphate - reduced + 2 oxidized | mitochondrion | - | Fdxr | -
Propanoate:CoA Synthase | atp c10h12n5o13p3 + 2 proton + propionate (n-c3:0) → diphosphate + propinol adenylate | cytosol | - | Acss2 or Aacs | -
Propinol adenylate:CoA ligase (AMP-forming) | coenzyme a + propinol adenylate ⇌ amp c10h12n5o7p + 2 proton + propanoyl-coa | cytosol | - | Acss2 or Aacs | -
Propanoate:CoA Synthase, mitochondrial | 2 proton + atp c10h12n5o13p3 + propionate (n-c3:0) → diphosphate + propinol adenylate | mitochondrion | - | Acss2 or Aacs | -
Propinol adenylate:CoA ligase (AMP-forming) | coenzyme a + propinol adenylate ⇌ 2 proton + propanoyl-coa + amp c10h12n5o7p | mitochondrion | - | Acss2 or Aacs | -
Propanoyl Coenzyme A: (Acceptor) 2, 3-Oxidoreductase | ubiquinone-10 + propanoyl-coa → ubiquinol-10 + acryloyl-coa(4-) | mitochondrion | - | Acadm | -
inorganic triphosphatase | h2o + inorganic triphosphate → proton + diphosphate + phosphate | cytosol | 3.6.1.25 | - | -
inorganic diphosphatase, endoplasmic reticulum | h2o + diphosphate → proton + 2 phosphate | endoplasmic reticulum | 3.6.1.1 | G6pc2 or G6pc3 or G6pc1 | -
inorganic diphosphatase, nuclear | h2o + diphosphate → proton + 2 phosphate | nucleus | 3.6.1.1 | Lhpp | -
Peroxidase (multiple substrates) | hydrogen peroxide + methanol → 2 h2o + formaldehyde | cytosol | 1.11.1.21, 1.11.1.6, 1.11.1.7 | Prdx6 or Epx | -
R group phosphotase 1 | atp c10h12n5o13p3 + coenzyme a + rtotal c → amp c10h12n5o7p + diphosphate + rtotalcoa c | cytosol | - | - | -
R group phosphotase 3 | atp c10h12n5o13p3 + coenzyme a + r total 3 position → amp c10h12n5o7p + diphosphate + rtotal3coa c | cytosol | - | - | -
Succinyl Coenzyme A:Glycine C-Succinyl-Transferase (Decarboxylating) | glycine + succinyl-coa ⇌ coenzyme a + 2-amino-3-oxoadipate | mitochondrion | - | Alas1 or Alas2 | -
Succinyl Coenzyme A:Glycine C-Succinyl-Transferase (Decarboxylating) | proton + 2-amino-3-oxoadipate ⇌ co2 + 5-amino-4-oxopentanoate | mitochondrion | - | Alas1 or Alas2 | -
citrate hydro-lyase Citrate cycle (TCA cycle) / Glyoxylate and dicarboxylate metabolism EC:4.2.1.4 | citrate ⇌ h2o + cis-aconitate(3-); (1z)-prop-1-ene-1,2,3-tricarboxylat | mitochondrion | - | Aco2 or Aco1 | -
isocitrate hydro-lyase Citrate cycle (TCA cycle) / Glyoxylate and dicarboxylate metabolism EC:4.2.1.3 | isocitrate ⇌ h2o + cis-aconitate(3-); (1z)-prop-1-ene-1,2,3-tricarboxylat | mitochondrion | - | Aco2 or Aco1 | -
Propanoate:CoA ligase (AMP-forming) Propanoate metabolism EC:6.2.1.1 EC:6.2.1.17 | atp c10h12n5o13p3 + 2 proton + propionate (n-c3:0) → diphosphate + propinol adenylate | cytosol | - | Acss3 or Acss2 or Acss1 | -
Propanoate:CoA ligase (AMP-forming) Propanoate metabolism EC:6.2.1.1 EC:6.2.1.17 | 2 proton + atp c10h12n5o13p3 + propionate (n-c3:0) → diphosphate + propinol adenylate | mitochondrion | - | Acss3 or Acss2 or Acss1 | -
Lactose 6-phosphate galactohydrolase | h2o + lactose-6p ⇌ phosphate + lactose c12h22o11 | extracellular space | - | Glb1 | -
Alcohol dehydrogenase (glycerol) | h2o + nicotinamide adenine dinucleotide + d-glyceraldehyde → 2 proton + nicotinamide adenine dinucleotide - reduced + d-glycerate | cytosol | - | LOC100757658 or Aldh2 or Aldh1b1 or Aldh9a1 or Aldh7a1 | -
Phosphofructokinase (s7p) | atp c10h12n5o13p3 + sedoheptulose 7-phosphate → proton + adp c10h12n5o10p2 + sedoheptulose 1,7-bisphosphate(4-) | cytosol | - | Pfkp or Pfkl or Pfkm | -
Sedoheptulose 1,7-bisphosphate:D-glyceraldehyde-3-phosphate-lyase | sedoheptulose 1,7-bisphosphate(4-) ⇌ dihydroxyacetone phosphate + d-erythrose 4-phosphate | cytosol | - | Aldoa or Aldob or Aldoc | -
Phosphofructokinase (s7p:UTP) | Uridine 5'-triphosphate + sedoheptulose 7-phosphate → proton + udp c9h11n2o12p2 + sedoheptulose 1,7-bisphosphate(4-) | cytosol | - | Pfkp or Pfkl or Pfkm | -
Isocitrate:NADP+ oxidoreductase (decarboxylating) Citrate cycle (TCA cycle) EC:1.1.1.42 | isocitrate + nicotinamide adenine dinucleotide phosphate ⇌ proton + nicotinamide adenine dinucleotide phosphate - reduced + oxalatosuccinate(3-) | peroxisome | 1.1.1.42 | Idh1 or Idh2 | -
oxalosuccinate carboxy-lyase (peroxisomal) | proton + oxalatosuccinate(3-) ⇌ 2-oxoglutarate + co2 | peroxisome | 1.1.1.42 | Idh1 or LOC100761102 | -
Aldehyde:NADP+ oxidoreductase Phenylalanine metabolism EC:1.2.1.5 | h2o + nicotinamide adenine dinucleotide phosphate + phenylacetaldehyde ⇌ 2 proton + nicotinamide adenine dinucleotide phosphate - reduced + phenylacetic acid | mitochondrion | 1.2.1.19, 1.2.1.5 | Aldh1b1 or Aldh2 or Aldh4a1 or Aldh5a1 or Aldh6a1 or LOC100755596 or LOC100757371 or Aldh1a3 | -
Aldehyde dehydrogenase (phenylacetaldehyde, NAD) | h2o + nicotinamide adenine dinucleotide + phenylacetaldehyde ⇌ 2 proton + nicotinamide adenine dinucleotide - reduced + phenylacetic acid | mitochondrion | 1.2.1.39, 1.2.1.5 | Aldh1a3 or LOC100755596 or LOC100761706 or LOC100768654 or LOC100757658 or LOC100757371 or LOC100768367 or Aldh7a1 or Aldh9a1 or Aldh3b2 or Aldh1a2 or LOC100756470 or Aldh8a1 | -
Galactosylglycerol galactohydrolase | h2o + galactosylglycerol ⇌ d-galactose + glycerol | extracellular space | 3.2.1.22 | Gla | -
D-Galactosyl-N-acetyl-D-galactosaminyl-(N-acetylneuraminyl)-D- galactosyl-D-glucosylceramide galactohydrolase EC:3.2.1.23 | h2o + gm1-pool ⇌ d-galactose + gm2-pool | extracellular space | - | Glb1 | -
(5-Glutamyl)-peptide:amino-acid 5-glutamyltransferase | proton + l-glutamate(1-) + 3-Cyano-L-alanine ⇌ h2o + gamma-glutamyl-beta-cyanoalanine | extracellular space | 2.3.2.2 | Ggt1 or Ggt5 or Ggt6 or Ggt7 | -
(5-Glutamyl)-peptide:amino-acid 5-glutamyltransferase | proton + l-glutamate(1-) + 3-Cyano-L-alanine ⇌ co2 + h2o + gamma-glutamyl-3-aminopropiononitrile | extracellular space | 2.3.2.2 | Ggt1 or Ggt5 or Ggt6 or Ggt7 | -
3-Ketolactose galactohydrolase | h2o + 3-ketolactose ⇌ d-glucose + 3-keto-beta-d-galactose | extracellular space | 3.2.1.23 | Glb1 | -
3,4-Dihydroxymandelaldehyde:NAD+ oxidoreductase Tyrosine metabolism EC:1.2.1.5 | h2o + nicotinamide adenine dinucleotide + 3,4-dihydroxymandelaldehyde ⇌ 2 proton + nicotinamide adenine dinucleotide - reduced + 3,4-dihydroxymandelate | mitochondrion | 1.2.1.5 | Aldh2 or LOC100757371 or Aldh1b1 or LOC100755596 or Aldh1a3 | -
3,4-Dihydroxymandelaldehyde:NADP+ oxidoreductase Tyrosine metabolism EC:1.2.1.5 | h2o + nicotinamide adenine dinucleotide phosphate + 3,4-dihydroxymandelaldehyde ⇌ 2 proton + nicotinamide adenine dinucleotide phosphate - reduced + 3,4-dihydroxymandelate | mitochondrion | 1.2.1.5 | LOC100755596 or LOC100757371 or Aldh3b2 or Aldh1a3 | -
3-Methoxy-4-hydroxyphenylacetaldehyde:NAD+ oxidoreductase | h2o + nicotinamide adenine dinucleotide + 3-methoxy-4-hydroxyphenylacetaldehyde ⇌ 2 proton + nicotinamide adenine dinucleotide - reduced + homovanillate | mitochondrion | 1.2.1.5 | LOC100755596 or LOC100757371 or Aldh3b2 or Aldh1a3 | -
3-Methoxy-4-hydroxyphenylacetaldehyde:NADP+ oxidoreductase Tyrosine metabolism EC:1.2.1.5 | h2o + nicotinamide adenine dinucleotide phosphate + 3-methoxy-4-hydroxyphenylacetaldehyde ⇌ 2 proton + nicotinamide adenine dinucleotide phosphate - reduced + homovanillate | mitochondrion | - | Aldh2 or LOC100757371 or Aldh1b1 or LOC100755596 or Aldh1a3 | -
3-Methoxy-4-hydroxyphenylglycolaldehyde:NAD+ oxidoreductase Tyrosine metabolism EC:1.2.1.5 | h2o + nicotinamide adenine dinucleotide + 3-methoxy-4-hydroxyphenylglycolaldehyde ⇌ 2 proton + nicotinamide adenine dinucleotide - reduced + 3-methoxy-4-hydroxymandelate | mitochondrion | 1.2.1.5 | Aldh2 or LOC100757371 or Aldh1b1 or LOC100755596 or Aldh1a3 | -
3-Methoxy-4-hydroxyphenylglycolaldehyde:NADP+ oxidoreductase Tyrosine metabolism EC:1.2.1.5 | h2o + nicotinamide adenine dinucleotide phosphate + 3-methoxy-4-hydroxyphenylglycolaldehyde ⇌ 2 proton + nicotinamide adenine dinucleotide phosphate - reduced + 3-methoxy-4-hydroxymandelate | mitochondrion | 1.2.1.5 | Aldh2 or LOC100757371 or Aldh1b1 or LOC100755596 or Aldh1a3 | -
Uroporphyrinogen decarboxylase (uroporphyrinogen I) | 4 proton + uroporphyrinogen i(8-) → 4 co2 + coproporphyrinogen i | extracellular space | - | Urod | -
Formamidopyrimidine nucleoside triphosphate 7,8-8,9-dihydrolase | h2o + formamidopyrimidine nucleoside triphosphate ⇌ 5 proton + formate + 2,5-diaminopyrimidine nucleoside triphosphate | cytosol | 3.5.4.16 | Gch1 | -
3-Hydroxy-2-Methylpropanoyl Coenzyme A Hydrolase | h2o + 3-hydroxyisobutyryl coenzyme a → coenzyme a + proton + 3-hydroxy-2-methylpropanoate | mitochondrion | - | Hibch | -
Acyl-CoA Oxidase | ubiquinone-10 + butanoyl-coa → ubiquinol-10 + crotonoyl-coa | mitochondrion | - | Acox3 or Acox1 | -
RE0383 | nicotinamide adenine dinucleotide phosphate + l-gulonate ⇌ proton + nicotinamide adenine dinucleotide phosphate - reduced + d-glucuronate | cytosol | - | Akr1a1 or Akr1b1 | -
RE0702 | proton + hydrogen peroxide + thiocyanate ⇌ h2o + hypothiocyanite | cytosol | - | Lpo | -
RE2154 | proton + nicotinamide adenine dinucleotide - reduced + 5alpha-pregnane-3,20-dione ⇌ nicotinamide adenine dinucleotide + allopregnanolone | cytosol | 1.1 | - | -
RE2155 | proton + nicotinamide adenine dinucleotide - reduced + o2 + allopregnanolone → h2o + nicotinamide adenine dinucleotide + 21-hydroxyallopregnanolone | cytosol | - | - | -
RE2513 | proton + hydrogen peroxide + chloride ⇌ h2o + hypochlorous acid | cytosol | 1.11.2.2 | Tpo or Prdx6 | -
RE2541 | h2o + gama-cehc-glucuronide ⇌ proton + d-glucuronate + gama-carboxyethyl-hydroxychroman | lysosome | - | Gusb | -
RE3381 | h2o + alpha-cehc-glucuronide ⇌ proton + d-glucuronate + alpha-Cehc | lysosome | - | Gusb | -
NAD(P)H quinone dehydrogenase 1 | proton + nicotinamide adenine dinucleotide phosphate - reduced + ubiquinone-10 → nicotinamide adenine dinucleotide phosphate + ubiquinol-10 | cytosol | - | Txnrd1 or Nqo1 | -
NAD(P)H quinone dehydrogenase 2 | proton + nicotinamide adenine dinucleotide - reduced + ubiquinone-10 → nicotinamide adenine dinucleotide + ubiquinol-10 | cytosol | - | Txnrd1 or Nqo1 | -
2-Oxoadipate:lipoamde 2-oxidoreductase(decarboxylating and acceptor-succinylating) | proton + lipoamide c8h15nos2 + 2 oxoadipate c6h6o5 → co2 + s-glutaryldihydrolipoamide | mitochondrion | 1.2.4.2 | Ogdh or Ogdhl or Dhtkd1 | -
Glutaryl-CoA:dihydrolipoamide S-succinyltransferase Lysine degradation EC:2.3.1.61 | coenzyme a + s-glutaryldihydrolipoamide → dihydrolipoamide c8h17nos2 + glutaryl coenzyme a | mitochondrion | 2.3.1.61 | Dlst | -
(S)-Methylmalonate semialdehyde:NAD+ oxidoreductase | h2o + nicotinamide adenine dinucleotide + 2-methyl-3-oxopropanoate ⇌ 2 proton + nicotinamide adenine dinucleotide - reduced + methylmalonate | cytosol | 1.2.1.3 | LOC100757658 or Aldh2 or Aldh1b1 or Aldh9a1 or Aldh7a1 | -
(S)-Methylmalonate semialdehyde:oxygen oxidoreductase | h2o + o2 + 2-methyl-3-oxopropanoate → proton + hydrogen peroxide + methylmalonate | cytosol | 1.2.3.1 | LOC100765484 or LOC113830655 | -
Spontaneous reaction | h2o + hydroxidodioxidosulfidosulfate(1-) → 2 proton + sulfate + hydrosulfide | cytosol | - | - | -
[Pyruvate Dehydrogenase (Lipoamide)]-Phosphate Phosphohydrolase | h2o + [pyruvate dehydrogenase (acetyl-transferring)] phosphate → phosphate + [pyruvate dehydrogenase (acetyl-transferring)] | cytosol | - | Pdp1 or Pdp2 | -
ATP:[Pyruvate Dehydrogenase (Lipoamide)] Phosphotransferase | atp c10h12n5o13p3 + [pyruvate dehydrogenase (acetyl-transferring)] → proton + adp c10h12n5o10p2 + [pyruvate dehydrogenase (acetyl-transferring)] phosphate | cytosol | - | Pdk4 or Pdk2 or Pdk3 or Pdk1 | -
Non-Specific Serine/Threonine Protein Kinase | atp c10h12n5o13p3 + protein → adp c10h12n5o10p2 + phosphoprotein | cytosol | - | Camkk1 or Prkar2b or Map3k14 or Map3k9 or Cdkl3 or Mark4 or Cdkl5 or Camk1g or Dyrk4 or Map4k3 or Clk1 or Prkch or Vrk2 or Map2k3 or Dapk2 or Trio or Mapk9 or Eif2ak2 or Cdk14 or Camk2b or Riok2 or Cdk17 or Wnk1 or Hipk2 or Pkn2 or Map2k4 or Slk or Prkcq or Cdk13 or LOC100756860 or Rock1 or Mast4 or Mapk6 or Tesk2 or Csnk2a2 or Map4k4 or LOC100773612 or Myo3b or Prkaca or Rps6ka6 or Speg or Mark2 or Stk10 or Map3k13 or Nuak1 or Mark3 or Map2k7 or Pak3 or Araf or Mok or Stk17b or Ulk2 or Map3k4 or Mast2 or Eif2ak1 or Nlk or Aurka or Mapkapk5 or Irak3 or Map3k20 or Trpm7 or Map3k1 or LOC100757928 or Srpk1 or Cdc7 or Mast3 or Mknk2 or Mapk1 or Cdkl1 or Vrk1 or Rps6ka5 or Sgk2 or Stk4 or Csnk2a1 or Pak5 or Riok3 or Pim2 or Cdk16 or Stk24 or Mapk3 or Sgk3 or Ripk2 or Ikbkb or Stk3 or Map4k1 or Dmpk or Vrk3 or Aurkc or Dyrk1b or Akt2 or Prkd2 or Mast1 or Cdk6 or Prkag2 or Limk1 or Tgfbr1 or Tesk1 or Mapk8 or Bmpr1a or Map3k8 or Prkar1a or LOC100771767 or LOC100754361 or Hipk3 or Camkk2 or Mak or Mapk14 or Stk38 or Cilk1 or Prpf4b or Ttk or Cert1 or Clk4 or Csnk1a1 or Prkar2a or Mapkapk3 or Acvr2b or Nek4 or Acvr1 or Stk16 or Pask or Stk25 or Prkd3 or Aak1 or Mark1 or Akt3 or Cdk18 or Nek2 or Rps6ka1 or Stk11 or Sgk1 or Trpm6 or Nek6 or Nek9 or Mastl or Acvr2a or Cit or Pkn1 or Cdk2 or Acvr1c or Riok1 or Gtf2f1 or Stk35 or Wnk4 or Prkcg or Map2k2 or Dyrk2 or Pkmyt1 or Eif2ak4 or Ripk3 or Prkcsh or Stk33 or Pak4 or Map3k10 or Pnck or Lats1 or Prkab2 or Raf1 or Prkaa1 or Cdk8 or Dstyk or Dclk1 or Csnk1g2 or Cdk7 or Irak2 or Camk1 or Rock2 or Ern2 or Stk26 or Taok3 or Srpk2 or Map3k7 or Amhr2 or Acvr1b or Nek3 or Rps6kc1 or Cdk9 or Prpf4 or Ripk1 or Nek1 or Map2k5 or LOC100758984 or Cdk15 or LOC100774629 or Cdkl2 or Acvrl1 or Map3k12 or Tssk4 or Pdpk1 or Mink1 or Csnk1d or Mapk4 or Hunk or Akt1 or Plk4 or Map3k6 or Prkacb or Ikbke or Dyrk3 or Map3k21 or Cdc42bpa or Plk2 or Mylk4 or Tlk2 or Cask or Taf1 or Camk2g or Pak1 or LOC100754226 or Chek1 or Taok2 or Lats2 or Csnk1g3 or Nek7 or Uhmk1 or Camk4 or Stk32b or Prkca or Lrrk1 or Tnik or Cdk19 or Cdk20 or Mapk13 or LOC100754771 or Smg1 or Dyrk1a or Braf or Pink1 or Pskh1 or LOC100757073 or LOC100757365 or Pkn3 or Taok1 or Sik3 or Nek8 or Rps6ka4 or Prkaa2 or Tssk3 or Mapkapk2 or Hipk1 or Stk36 or Tgfbr2 or Nuak2 or Prkci or Snrk or Prkcd or Cdk5 or Fastk or Wnk2 or Melk or Stk32c or Ilk or Wee1 or Mapk7 or Prkcb or Plk1 or Cdk12 or Dapk3 or Ulk4 or Map4k2 or Pbk or Mlkl or Stk32a or Bub1 or Map3k2 or Sik2 or Cdk1 or Dclk2 or Prkce or Cdc42bpg or Eif2ak3 or Mos or Map3k11 or Plk3 or Brsk2 or Atr or Rps6kb2 or Clk2 or Ulk1 or Rps6ka3 or Ern1 or Gak or Aurkb or Clk3 or Pak2 or Map3k15 or Mapk15 or Aatk or Limk2 or Camk1d or Ripk4 or LOC100770091 or Chek2 or Prkx or Irak1 or Prkd1 or Srpk3 or Cdk10 or Mapk11 or Bcr or Mapk12 or Prkar1b or Sbk1 or Stk31 or Pik3r4 or Wnk3 or Dapk1 or Nek5 or Map3k5 or Irak4 or Pim3 or Tlk1 or Stk39 or Cdc42bpb or Map3k3 or Bmpr2 or Stk19 or Csnk2b or Cdkl4 or Tssk2 or Stk38l or Tssk1b or Chuk or LOC100766643 or Wee2 or LOC100773089 or Cdk3 | -
Phosphoprotein Phosphohydrolase | h2o + phosphoprotein → phosphate + protein | cytosol | - | LOC100761879 or Phlpp2 or Ctdp1 or Ppp2r3a or Ppp2r2c or LOC100760949 or Dusp12 or Phlpp1 or Ssh1 or Ppef1 or Ppm1f or Cdkn3 or Ppm1a or Ppp2cb or Ppp3cb or Ptpmt1 or Dusp16 or Epm2a or Dusp22 or Ppm1g or Ppp6c or Ppp1r3c or Dusp1 or Dusp4 or Ppp3cc or Rpap2 or Styxl1 or Dusp9 or Ppp1r1b or Ilkap or Dusp26 or Ppp1r1a or Ppp2r1b or Ppm1b or Dusp5 or LOC100752571 or Dusp6 or Ssh2 or Dusp10 or Dusp11 or Ctdsp1 or Ctdspl or Dusp15 or Ppp4c or Ppp1r3a or Ppp2r2b or Dusp2 or Dusp23 or Dusp14 or Dusp19 or Ppm1k or Dusp7 or Ppm1m or Ublcp1 or Dusp18 or Ppm1d or Ppp1ca or Ssh3 or Ppm1e or Ctdsp2 or Ppp1r2 or Dusp8 or Dusp28 or Dusp29 or LOC100755361 or Styxl2 or Ppp1cb or Ppp3r1 or Ppp2r2a or Pgam5 | -
NADH:Ferricytochrome-B5 Oxidoreductase | nicotinamide adenine dinucleotide - reduced + 2 ferricytochrome b5 → proton + nicotinamide adenine dinucleotide + 2 ferrocytochrome b5 | cytosol | - | LOC100773531 or LOC100752211 or LOC100765093 | -
Steroyl Coenzyme A, Hydrogen-Donor:Oxygen Oxidoreductase Polyunsaturated Fatty Acid Biosynthesis | 2 proton + o2 + stearoyl-coa (n-c18:0coa) + 2 ferrocytochrome b5 → 2 h2o + octadecenoyl-coa (n-c18:1coa) + 2 ferricytochrome b5 | cytosol | - | LOC100750890 or Scd5 | -
Acetyl adenylate:CoA ligase (AMP-forming) Pyruvate metabolism EC:6.2.1.1 | coenzyme a + acetyl adenylate → amp c10h12n5o7p + proton + acetyl-coa | cytosol | 6.2.1.1 | Acss2 or Acss1 | -
sialate O-acetyltransferase | proton + acetyl-coa + n-acetylneuraminate → coenzyme a + n-acetyl-7-o-acetylneuraminate | cytosol | - | Casd1 | -
N-Acyl-O-Acetylneuraminate O-Acetylesterase | h2o + n-acetyl-7-o-acetylneuraminate → 2 proton + acetate + n-acetylneuraminate | cytosol | - | Siae | -
Acetate:CoA ligase (AMP-forming) Pyruvate metabolism EC:6.2.1.1 | atp c10h12n5o13p3 + proton + acetate → diphosphate + acetyl adenylate | cytosol | 6.2.1.1 | Acss2 or Acss1 | -
EC:2.3.1.26 | chsterol c + palmitoyl-coa (n-c16:0coa) → coenzyme a + cholesterol-ester-palm | endoplasmic reticulum | - | Soat1 or Soat2 | -
EC:3.1.1.13 | h2o + cholesterol-ester-palm → proton + chsterol c + hexadecanoate (n-c16:0) | endoplasmic reticulum | - | Lipa or Cel | -
EC:2.3.1.26 | chsterol c + trans-hexadec-2-enoyl-coa → coenzyme a + cholesterol-ester-palmn | endoplasmic reticulum | - | Soat1 or Soat2 | -
EC:3.1.1.13 | h2o + cholesterol-ester-palmn → proton + chsterol c + hexadecenoate (n-c16:1) | endoplasmic reticulum | - | Lipa or Cel or Soat1 or Soat2 | -
Sterol O-Acyltransferase | chsterol c + stearoyl-coa (n-c18:0coa) → coenzyme a + cholest-5-en-3beta-yl octadecanoate | endoplasmic reticulum | - | Soat1 or Soat2 | -
Sterol Esterase | h2o + cholest-5-en-3beta-yl octadecanoate → proton + chsterol c + octadecanoate (n-c18:0) | endoplasmic reticulum | - | Lipa or Cel | -
EC:2.3.1.26 | chsterol c + octadecenoyl-coa (n-c18:1coa) → coenzyme a + cholesterol-ester-ol | endoplasmic reticulum | - | Soat1 or Soat2 | -
EC:3.1.1.13 | h2o + cholesterol-ester-ol → proton + chsterol c + octadecenoate (n-c18:1) | endoplasmic reticulum | - | Soat1 or Soat2 or Lipa or Cel | -
EC:2.3.1.26 | chsterol c + linoleic coenzyme a → coenzyme a + Cholesteryl linoleate | endoplasmic reticulum | - | Soat1 or Soat2 | -
EC:3.1.1.13 | h2o + Cholesteryl linoleate → proton + chsterol c + Linoleic Acid | endoplasmic reticulum | - | Soat1 or Soat2 or Lipa or Cel | -
EC:2.3.1.26 | chsterol c + gamma-linolenoyl-coa → coenzyme a + cholesterol-ester-ala | endoplasmic reticulum | - | Soat1 or Soat2 | -
EC:3.1.1.13 | h2o + cholesterol-ester-ala → proton + chsterol c + alpha-linolenic acid, c18:3, n-3 | endoplasmic reticulum | - | Soat1 or Soat2 or Lipa or Cel | -
EC:2.3.1.26 | chsterol c + gamma-linolenoyl-coa → coenzyme a + cholesterol-ester-gla | endoplasmic reticulum | - | Soat1 or Soat2 | -
EC:3.1.1.13 | h2o + cholesterol-ester-gla → proton + chsterol c + gamma-linolenic acid | endoplasmic reticulum | - | Soat1 or Soat2 or Lipa or Cel | -
EC:2.3.1.26 | chsterol c + c20:4-coa → coenzyme a + cholesteryl arachidonate, cholesterol-ester (20:4, delta 5,8,11,14) | endoplasmic reticulum | - | Soat1 or Soat2 | -
EC:3.1.1.13 | h2o + cholesteryl arachidonate, cholesterol-ester (20:4, delta 5,8,11,14) → proton + chsterol c + arachidonic acid | endoplasmic reticulum | - | Soat1 or Soat2 or Lipa or Cel | -
EC:2.3.1.26 | chsterol c + 9-octadecenoyl-coa; cis-9-octadecenoyl-coa → coenzyme a + cholesterol-ester-ol | endoplasmic reticulum | - | Soat1 or Soat2 | -
2-Deoxyuridine 5-Diphosphate:Oxidized-Thioredoxin 2-Oxidoreductase | h2o + dadp c10h12n5o9p2 + oxidized thioredoxin → adp c10h12n5o10p2 + reduced thioredoxin | mitochondrion | - | Rrm2b and Rrm1 and Rrm2 | -
NADPH:Oxidized-Thioredoxin Oxidoreductase | nicotinamide adenine dinucleotide phosphate + reduced thioredoxin → proton + nicotinamide adenine dinucleotide phosphate - reduced + oxidized thioredoxin | mitochondrion | - | Txnrd2 or Txnrd1 | -

Subsystem: UNASSIGNED